Published model iYL1228: Membrane Lipid Metabolism
Organism: Klebsiella pneumoniae subsp. pneumoniae MGH 78578
32 reactions and 19 genes.
The model file names no subsystems; reactions are grouped by the subsystem or pathway that their identifiers have in BiGG, VMH, KEGG or MetaCyc, so a group may be only a fragment of its pathway.

- Butanoyl-CoA + FAD ⇌ Crotonoyl-CoA + FADH2 in the cytoplasm. acyl-CoA dehydrogenase (butanoyl-CoA) (EC 1.3.3.6, 1.3.8.1, 1.3.8.7), encoded by KPN_00235.
- (S)-3-Hydroxybutanoyl-CoA ⇌ Crotonoyl-CoA + H2O in the cytoplasm. 3-hydroxyacyl-CoA dehydratase (3-hydroxybutanoyl-CoA) (EC 4.2.1.150, 4.2.1.17, 4.2.1.55), encoded by KPN_02723 or KPN_04340.
- FAD + Hexanoyl-CoA (n-C6:0CoA) ⇌ FADH2 + trans-Hex-2-enoyl-CoA in the cytoplasm. acyl-CoA dehydrogenase (hexanoyl-CoA) (EC 1.3.99.3), encoded by KPN_00235.
- (S)-3-Hydroxyhexanoyl-CoA ⇌ H2O + trans-Hex-2-enoyl-CoA in the cytoplasm. 3-hydroxyacyl-CoA dehydratase (3-hydroxyhexanoyl-CoA) (EC 4.2.1.17, 4.2.1.74), encoded by KPN_02723 or KPN_04340.
- FAD + Octanoyl-CoA (n-C8:0CoA) ⇌ FADH2 + trans-Oct-2-enoyl-CoA in the cytoplasm. acyl-CoA dehydrogenase (octanoyl-CoA) (EC 1.3.3.6, 1.3.8.7, 1.3.8.8), encoded by KPN_00235.
- (S)-3-Hydroxyoctanoyl-CoA ⇌ H2O + trans-Oct-2-enoyl-CoA in the cytoplasm. 3-hydroxyacyl-CoA dehydratase (3-hydroxyoctanoyl-CoA) (EC 4.2.1.17, 4.2.1.74), encoded by KPN_02723 or KPN_04340.
- Decanoyl-CoA (n-C10:0CoA) + FAD ⇌ trans-Dec-2-enoyl-CoA + FADH2 in the cytoplasm. acyl-CoA dehydrogenase (decanoyl-CoA) (EC 1.3.99.3), encoded by KPN_00235.
- (S)-3-Hydroxydecanoyl-CoA ⇌ trans-Dec-2-enoyl-CoA + H2O in the cytoplasm. 3-hydroxyacyl-CoA dehydratase (3-hydroxydecanoyl-CoA) (EC 4.2.1.17, 4.2.1.74), encoded by KPN_04340 or KPN_02723.
- Dodecanoyl-CoA (n-C12:0CoA) + FAD ⇌ trans-Dodec-2-enoyl-CoA + FADH2 in the cytoplasm. acyl-CoA dehydrogenase (dodecanoyl-CoA) (EC 1.3.3.6, 1.3.8.7, 1.3.8.8), encoded by KPN_00235.
- (S)-3-Hydroxydodecanoyl-CoA ⇌ trans-Dodec-2-enoyl-CoA + H2O in the cytoplasm. 3-hydroxyacyl-CoA dehydratase (3-hydroxydodecanoyl-CoA) (EC 4.2.1.17, 4.2.1.74), encoded by KPN_04340 or KPN_02723.
- FAD + Tetradecanoyl-CoA (n-C14:0CoA) ⇌ FADH2 + trans-Tetradec-2-enoyl-CoA in the cytoplasm. acyl-CoA dehydrogenase (tetradecanoyl-CoA) (EC 1.3.3.6, 1.3.8.7, 1.3.8.8), encoded by KPN_00235.
- (S)-3-Hydroxytetradecanoyl-CoA ⇌ H2O + trans-Tetradec-2-enoyl-CoA in the cytoplasm. 3-hydroxyacyl-CoA dehydratase (3-hydroxytetradecanoyl-CoA) (EC 4.2.1.17, 4.2.1.74), encoded by KPN_04340 or KPN_02723.
- FAD + Palmitoyl-CoA (n-C16:0CoA) ⇌ FADH2 + trans-Hexadec-2-enoyl-CoA in the cytoplasm. acyl-CoA dehydrogenase (hexadecanoyl-CoA) (EC 1.3.3.6, 1.3.8.7, 1.3.8.8), encoded by KPN_00235.
- (S)-3-Hydroxyhexadecanoyl-CoA ⇌ H2O + trans-Hexadec-2-enoyl-CoA in the cytoplasm. 3-hydroxyacyl-CoA dehydratase (3-hydroxyhexadecanoyl-CoA) (EC 4.2.1.17, 4.2.1.74), encoded by KPN_04340 or KPN_02723.
- FAD + Stearoyl-CoA (n-C18:0CoA) ⇌ FADH2 + trans-Octadec-2-enoyl-CoA in the cytoplasm. acyl-CoA dehydrogenase (octadecanoyl-CoA), encoded by KPN_00235.
- (S)-3-Hydroxyoctadecanoyl-CoA ⇌ H2O + trans-Octadec-2-enoyl-CoA in the cytoplasm. 3-hydroxyacyl-CoA dehydratase (3-hydroxyoctadecanoyl-CoA) (EC 4.2.1.134, 4.2.1.17), encoded by KPN_04340 or KPN_02723.
- (S)-3-Hydroxybutanoyl-CoA + NAD+ → Acetoacetyl-CoA + H+ + NADH in the cytoplasm. 3-hydroxyacyl-CoA dehydrogenase (acetoacetyl-CoA) (EC 1.1.1.35), encoded by KPN_02723 or KPN_04340.
- 2 Acetyl-CoA ⇌ Acetoacetyl-CoA + CoA in the cytoplasm. acetyl-CoA C-acetyltransferase (EC 2.3.1.9), encoded by KPN_03268 or KPN_01540 or KPN_02055.
- Acetoacetyl-CoA + CoA → 2 Acetyl-CoA in the cytoplasm. 3-ketoacyl-CoA thiolase (EC 2.3.1.9), encoded by KPN_02724 or KPN_04339.
- Acetyl-CoA + ATP + Bicarbonate → ADP + H+ + Malonyl-CoA + Phosphate in the cytoplasm. acetyl-CoA carboxylase (EC 6.4.1.2), encoded by KPN_02706 and KPN_03665 and KPN_00198 and KPN_03664.
- acyl carrier protein + Malonyl-CoA ⇌ CoA + Malonyl-[acyl-carrier protein] in the cytoplasm. Malonyl-CoA-ACP transacylase (EC 2.3.1.-, 2.3.1.0, 2.3.1.39), encoded by KPN_01092 and KPN_01090.
- Acetyl-ACP + H+ + Malonyl-[acyl-carrier protein] → acyl carrier protein + Acetoacetyl-ACP + CO2 in the cytoplasm. beta-ketoacyl-ACP synthase (EC 2.3.1.-, 2.3.1.179, 2.3.1.180), encoded by KPN_01093 or KPN_02713.
- acyl carrier protein + Acetyl-CoA ⇌ Acetyl-ACP + CoA in the cytoplasm. Acetyl-CoA ACP transacylase (EC 2.3.1.-, 2.3.1.179, 2.3.1.180), encoded by KPN_01092 and KPN_01089.
- Acetyl-CoA + H+ + Malonyl-[acyl-carrier protein] → Acetoacetyl-ACP + CO2 + CoA in the cytoplasm. beta-ketoacyl-ACP synthase (2) (EC 2.3.1.180), encoded by KPN_01089.
- H+ + Malonyl-[acyl-carrier protein] → Acetyl-ACP + CO2 in the cytoplasm. Malonyl-ACP decarboxylase (EC 2.3.1, 4.1.1.87), encoded by KPN_02713 or (KPN_01561 and KPN_01560).
- (S)-3-Hydroxyhexanoyl-CoA + NAD+ → 3-Oxohexanoyl-CoA + H+ + NADH in the cytoplasm. 3-hydroxyacyl-CoA dehydrogenase (3-oxohexanoyl-CoA) (EC 1.1.1.211, 1.1.1.35), encoded by KPN_02723 or KPN_04340.
- (S)-3-Hydroxyoctanoyl-CoA + NAD+ → 3-Oxooctanoyl-CoA + H+ + NADH in the cytoplasm. 3-hydroxyacyl-CoA dehydrogenase (3-oxooctanoyl-CoA) (EC 1.1.1.211, 1.1.1.35), encoded by KPN_04340 or KPN_02723.
- (S)-3-Hydroxydecanoyl-CoA + NAD+ → 3-Oxodecanoyl-CoA + H+ + NADH in the cytoplasm. 3-hydroxyacyl-CoA dehydrogenase (3-oxodecanoyl-CoA) (EC 1.1.1.211, 1.1.1.35), encoded by KPN_04340 or KPN_02723.
- (S)-3-Hydroxydodecanoyl-CoA + NAD+ → 3-Oxododecanoyl-CoA + H+ + NADH in the cytoplasm. 3-hydroxyacyl-CoA dehydrogenase (3-oxododecanoyl-CoA) (EC 1.1.1.211, 1.1.1.35), encoded by KPN_04340 or KPN_02723.
- (S)-3-Hydroxytetradecanoyl-CoA + NAD+ → 3-Oxotetradecanoyl-CoA + H+ + NADH in the cytoplasm. 3-hydroxyacyl-CoA dehydrogenase (3-oxotetradecanoyl-CoA) (EC 1.1.1.211, 1.1.1.35), encoded by KPN_04340 or KPN_02723.
- (S)-3-Hydroxyhexadecanoyl-CoA + NAD+ → 3-Oxohexadecanoyl-CoA + H+ + NADH in the cytoplasm. 3-hydroxyacyl-CoA dehydrogenase (3-oxohexadecanoyl-CoA) (EC 1.1.1.211, 1.1.1.35), encoded by KPN_02723 or KPN_04340.
- (S)-3-Hydroxyoctadecanoyl-CoA + NAD+ → 3-Oxooctadecanoyl-CoA + H+ + NADH in the cytoplasm. 3-hydroxyacyl-CoA dehydrogenase (3-oxooctadecanoyl-CoA) (EC 1.1.1.35), encoded by KPN_04340 or KPN_02723.

Genes: KPN_03268, KPN_01540, KPN_02055, KPN_02706, KPN_03665, KPN_00198, KPN_03664, KPN_00235, KPN_01092, KPN_01089, KPN_02723, KPN_04340, KPN_01093, KPN_02713, KPN_02724, KPN_04339, KPN_01561, KPN_01560, KPN_01090